Organism: Escherichia coli O103:H2 str. 12009
Category: Metabolite Pathway / Metabolic

Description
Phospholipids are membrane components in E. coli. The major phospholipids of E. coli are phosphatidylethanolamine, phosphatidylglycerol, and cardiolipin. All phospholipids contain sn-glycerol-3-phosphate esterified with fatty acids at the sn-1 and sn-2 positions. The reaction starts from a glycerone phosphate (dihydroxyacetone phosphate) produced in glycolysis. The glycerone phosphate is transformed into an sn-glycerol 3-phosphate (glycerol 3 phosphate) by NADPH-driven glycerol-3-phosphate dehydrogenase. sn-Glycerol 3-phosphate is transformed to a 1-acyl-sn-glycerol 3-phosphate (lysophosphatidic acid). This can be achieved by an sn-glycerol-3-phosphate acyltransferase that interacts either with a long-chain acyl-CoA or with an acyl-[acp]. The 1-acyl-sn-glycerol 3-phosphate is transformed into a 1,2-diacyl-sn-glycerol 3-phosphate (phosphatidic acid) through a 1-acylglycerol-3-phosphate O-acyltransferase. This compound is then converted into a CPD-diacylglycerol through a CTP phosphatidate cytididyltransferase. CPD-diacylglycerol can be transformed either into an L-1-phosphatidylserine or an L-1-phosphatidylglycerol-phosphate through a phosphatidylserine synthase or a phosphatidylglycerophosphate synthase, respectively. The L-1-phosphatidylserine transforms into L-1-phosphatidylethanolamine through a phosphatidylserine decarboxylase. On the other hand, L-1-phosphatidylglycerol-phosphate gets transformed into an L-1-phosphatidyl-glycerol through a phosphatidylglycerophosphatase. These 2 products combine to produce a cardiolipin and an ethanolamine. The L-1 phosphatidyl-glycerol can also interact with cardiolipin synthase resulting in a glycerol and a cardiolipin.

Reactions among these elements
1. acyl-[acp]  + Glycerol 3-phosphate => a holo-[acyl-carrier protein] + LysoPA(14:0/0:0); catalysed by glycerol-3-phosphate acyltransferase
2. PG(14:0/16:0) => CL(14:0/16:0/14:0/16:0) + Glycerol; catalysed by cardiolipin synthase
3. PG(14:0/16:0) + PE(14:0/16:0) => CL(14:0/16:0/14:0/16:0) + Ethanolamine; catalysed by cardiolipin synthase c
4. PA(14:0/16:0) + Hydrogen Ion + Cytidine triphosphate => Pyrophosphate + CDP-DG(14:0/16:0); catalysed by Phosphatidate cytidylyltransferase
5. CDP-DG(14:0/16:0) + Glycerol 3-phosphate => PGP(14:0/16:0) + Hydrogen Ion + Cytidine monophosphate; catalysed by CDP-diacylglycerol--glycerol-3-phosphate 3-phosphatidyltransferase
6. Tetradecanoyl-CoA  + Glycerol 3-phosphate => Coenzyme A + LysoPA(14:0/0:0); catalysed by Glycerol-3-phosphate acyltransferase, glycerol-3-phosphate acyltransferase

Proteins
Glycerol-3-phosphate dehydrogenase [NAD(P)+]; Glycerol-3-phosphate acyltransferase; 1-acyl-sn-glycerol-3-phosphate acyltransferase; Phosphatidate cytidylyltransferase; CDP-diacylglycerol--serine O-phosphatidyltransferase; Phosphatidylserine decarboxylase proenzyme; CDP-diacylglycerol--glycerol-3-phosphate 3-phosphatidyltransferase; Phosphatidylglycerophosphatase B; Phosphatidylglycerophosphatase A; Cardiolipin synthase C; Cardiolipin synthase; Pyruvate dehydrogenase

Genes in the diagram
gpsA, plsB, plsC, cdsA, pssA, psd, pgsA, pgpB, pgpA, clsC, ybhO, cls

Metabolites
acyl-[acp] ; a holo-[acyl-carrier protein]; Carbon dioxide; CDP-DG(14:0/16:0); CL(14:0/16:0/14:0/16:0); Coenzyme A; Cytidine monophosphate; Cytidine triphosphate; Dihydroxyacetone phosphate; Ethanolamine; Glycerol; Glycerol 3-phosphate; Hydrogen Ion; L-Serine; LysoPA(14:0/0:0); NADP; NADPH; PA(14:0/16:0); PE(14:0/16:0); PG(14:0/16:0); PGP(14:0/16:0); Phosphate; PS(14:0/16:0); Pyrophosphate; Tetradecanoyl-CoA ; Water

References
PMID 8041620, PMID 9278503, PMID 16738553, PMID 10074094, PMID 6251087, PMID 6997313, PMID 1557036, PMID 2995358, PMID 2002065, PMID 9205837, PMID 3042771, PMID 7610040, PMID 3003065, PMID 8195097, PMID 9097040, PMID 2846511, PMID 8940025

Pathway: Phospholipid Biosynthesis CL(14:0/16:0/14:0/16:0) (SMP0603408)